gapseq_com (YunliEricHsieh/IMIC): fatty acid alpha-oxidation II
Organism: an organism or community that the file does not name
75 reactions and 78 genes.
The model file names no subsystems; reactions are grouped by the subsystem or pathway that their identifiers have in BiGG, VMH, KEGG or MetaCyc, so a group may be only a fragment of its pathway.

- NADP-c0 + 2,5-Dioxopentanoate-c0 + H2O-c0 → 2 H+-c0 + 2-Oxoglutarate-c0 + NADPH-c0 in the c 8. 2,5-dioxopentanoate:NADP+ 5-oxidoreductase, encoded by HLX50_12020.
- 2 H+-c0 + NADH-c0 + beta-Alanine-c0 → 3-Aminopropanal-c0 + NAD-c0 + H2O-c0 in the c 8. 3-aminopropanal:NAD+ oxidoreductase, encoded by HLX50_07795.
- 3-Aminopropanal-c0 + NAD-c0 + H2O-c0 → 2 H+-c0 + NADH-c0 + beta-Alanine-c0 in the c 8. 3-aminopropanal:NAD+ oxidoreductase, encoded by HLX50_15205 and HLX50_21835.
- 2 H+-c0 + NADH-c0 + Indoleacetate-c0 → Indoleacetaldehyde-c0 + NAD-c0 + H2O-c0 in the c 8. Indole-3-acetaldehyde:NAD+ oxidoreductase, encoded by HLX50_18905.
- Indoleacetaldehyde-c0 + NAD-c0 + H2O-c0 → 2 H+-c0 + NADH-c0 + Indoleacetate-c0 in the c 8. Indole-3-acetaldehyde:NAD+ oxidoreductase, encoded by HLX50_19075.
- 2 H+-c0 + NADH-c0 + Propynoate-c0 → 2-Propyn-1-al-c0 + NAD-c0 + H2O-c0 in the c 8. 2-Propyn-1-al:NAD+ oxidoreductase, encoded by HLX50_20660.
- 2-Propyn-1-al-c0 + NAD-c0 + H2O-c0 → 2 H+-c0 + NADH-c0 + Propynoate-c0 in the c 8. 2-Propyn-1-al:NAD+ oxidoreductase, encoded by HLX50_17435.
- 2 H+-c0 + NADH-c0 + gamma-butyrobetaine-c0 → NAD-c0 + 4-Trimethylammoniobutanal-c0 + H2O-c0 in the c 8. 4-Trimethylammoniobutanal:NAD+ 1-oxidoreductase, encoded by HLX50_04175 and HLX50_04180.
- Acetaldehyde-c0 + NAD-c0 + H2O-c0 → 2 H+-c0 + NADH-c0 + Acetate-c0 in the c 8. Acetaldehyde:NAD+ oxidoreductase, encoded by HLX50_06030 and HLX50_12375.
- 2 H+-c0 + NADH-c0 + Homoprotocatechuate-c0 → Protocatechuatealdehyde-c0 + NAD-c0 + H2O-c0 in the c 8. 3,4-Dihydroxyphenylacetaldehyde:NAD+ oxidoreductase, encoded by HLX50_08110.
- Protocatechuatealdehyde-c0 + NAD-c0 + H2O-c0 → 2 H+-c0 + NADH-c0 + Homoprotocatechuate-c0 in the c 8. 3,4-Dihydroxyphenylacetaldehyde:NAD+ oxidoreductase, encoded by HLX50_08055.
- 2 H+-c0 + NADH-c0 + Methylmalonate-c0 → 3-Oxo-2-methylpropanoate-c0 + NAD-c0 + H2O-c0 in the c 8. (S)-Methylmalonate semialdehyde:NAD+ oxidoreductase, encoded by HLX50_08055.
- 3-Oxo-2-methylpropanoate-c0 + NAD-c0 + H2O-c0 → 2 H+-c0 + NADH-c0 + Methylmalonate-c0 in the c 8. (S)-Methylmalonate semialdehyde:NAD+ oxidoreductase, encoded by HLX50_07960.
- 2 H+-c0 + NADH-c0 + 4-Imidazoleacetate-c0 → Imidazole acetaldehyde-c0 + NAD-c0 + H2O-c0 in the c 8. Imidazole acetaldehyde:NAD+ oxidoreductase, encoded by HLX50_01270.
- Imidazole acetaldehyde-c0 + NAD-c0 + H2O-c0 → 2 H+-c0 + NADH-c0 + 4-Imidazoleacetate-c0 in the c 8. Imidazole acetaldehyde:NAD+ oxidoreductase, encoded by HLX50_08065.
- 2 H+-c0 + NADH-c0 + 3alpha,7alpha-Dihydroxy-5beta-cholestanate-c0 → 3alpha,7alpha-Dihydroxy-5beta-cholestan-26-al-c0 + NAD-c0 + H2O-c0 in the c 8. 3alpha,7alpha-Dihydroxy-5beta-cholestan-26-al:NAD+ oxidoreductase, encoded by HLX50_02140 or HLX50_04245 or HLX50_08315.
- 3alpha,7alpha-Dihydroxy-5beta-cholestan-26-al-c0 + NAD-c0 + H2O-c0 → 2 H+-c0 + NADH-c0 + 3alpha,7alpha-Dihydroxy-5beta-cholestanate-c0 in the c 8. 3alpha,7alpha-Dihydroxy-5beta-cholestan-26-al:NAD+ oxidoreductase, encoded by HLX50_02140 or HLX50_04245 or HLX50_08315.
- 2 H+-c0 + NADH-c0 + Dihydroxymandelic acid-c0 → 3,4-Dihydroxymandelaldehyde-c0 + NAD-c0 + H2O-c0 in the c 8. 3,4-Dihydroxymandelaldehyde:NAD+ oxidoreductase, encoded by HLX50_07725 and HLX50_09165.
- 3,4-Dihydroxymandelaldehyde-c0 + NAD-c0 + H2O-c0 → 2 H+-c0 + NADH-c0 + Dihydroxymandelic acid-c0 in the c 8. 3,4-Dihydroxymandelaldehyde:NAD+ oxidoreductase, encoded by HLX50_05355 or HLX50_09775 or HLX50_10420 or HLX50_18945 or HLX50_19225.
- 2 H+-c0 + NADH-c0 + Vanillylmandelic acid-c0 → 3-Methoxy-4-hydroxyphenylglycolaldehyde-c0 + NAD-c0 + H2O-c0 in the c 8. 3-Methoxy-4-hydroxyphenylglycolaldehyde:NAD+ oxidoreductase, encoded by HLX50_05355 or HLX50_09775 or HLX50_19225.
- 3-Methoxy-4-hydroxyphenylglycolaldehyde-c0 + NAD-c0 + H2O-c0 → 2 H+-c0 + NADH-c0 + Vanillylmandelic acid-c0 in the c 8. 3-Methoxy-4-hydroxyphenylglycolaldehyde:NAD+ oxidoreductase, encoded by HLX50_21060 or HLX50_22345.
- 2 H+-c0 + NADH-c0 + 5-Hydroxyindoleacetate-c0 → 5-Hydroxyindoleacetaldehyde-c0 + NAD-c0 + H2O-c0 in the c 8. 5-Hydroxyindoleacetaldehyde:NAD+ oxidoreductase, encoded by HLX50_05355 or HLX50_09775 or HLX50_10420 or HLX50_18945 or HLX50_19225.
- 5-Hydroxyindoleacetaldehyde-c0 + NAD-c0 + H2O-c0 → 2 H+-c0 + NADH-c0 + 5-Hydroxyindoleacetate-c0 in the c 8. 5-Hydroxyindoleacetaldehyde:NAD+ oxidoreductase, encoded by HLX50_05355 or HLX50_09775 or HLX50_10420 or HLX50_18945 or HLX50_19225.
- 2 H+-c0 + NADH-c0 + 4-Acetamidobutanoate-c0 → N4-Acetylaminobutanal-c0 + NAD-c0 + H2O-c0 in the c 8. N4-Acetylaminobutanal:NAD+ oxidoreductase, encoded by HLX50_22300.
- N4-Acetylaminobutanal-c0 + NAD-c0 + H2O-c0 → 2 H+-c0 + NADH-c0 + 4-Acetamidobutanoate-c0 in the c 8. N4-Acetylaminobutanal:NAD+ oxidoreductase, no gene assigned.
- 2 H+-c0 + NADH-c0 + Chloroacetic acid-c0 → 2-Chloroethanal-c0 + NAD-c0 + H2O-c0 in the c 8. Chloroacetaldehyde:NAD+ oxidoreductase, encoded by HLX50_21315.
- 2-Chloroethanal-c0 + NAD-c0 + H2O-c0 → 2 H+-c0 + NADH-c0 + Chloroacetic acid-c0 in the c 8. Chloroacetaldehyde:NAD+ oxidoreductase, no gene assigned.
- 2 H+-c0 + NADH-c0 + Perillic acid-c0 → Perillaldehyde-c0 + NAD-c0 + H2O-c0 in the c 8. Aldehyde:NAD+ oxidoreductase, encoded by HLX50_02890 or HLX50_04960.
- Perillaldehyde-c0 + NAD-c0 + H2O-c0 → 2 H+-c0 + NADH-c0 + Perillic acid-c0 in the c 8. Aldehyde:NAD+ oxidoreductase, encoded by HLX50_10285.
- 2 H+-c0 + NADH-c0 + octanoate-c0 → octanal-c0 + NAD-c0 + H2O-c0 in the c 8. 1-octanal dehydrogenase (NAD+), encoded by HLX50_21315.
- octanal-c0 + NAD-c0 + H2O-c0 → 2 H+-c0 + NADH-c0 + octanoate-c0 in the c 8. 1-octanal dehydrogenase (NAD+), encoded by HLX50_07270.
- 2 H+-c0 + NADH-c0 + 3-Butynoate-c0 → 3-Butyn-1-al-c0 + NAD-c0 + H2O-c0 in the c 8. 3-Butyn-1-al:NAD+ oxidoreductase, no gene assigned.
- 3-Butyn-1-al-c0 + NAD-c0 + H2O-c0 → 2 H+-c0 + NADH-c0 + 3-Butynoate-c0 in the c 8. 3-Butyn-1-al:NAD+ oxidoreductase, encoded by HLX50_08370 and HLX50_10840 and HLX50_10855 and HLX50_10860 and HLX50_10865.
- 2 H+-c0 + 2-Oxoglutarate-c0 + NADPH-c0 → NADP-c0 + 2,5-Dioxopentanoate-c0 + H2O-c0 in the c 8. 2,5-dioxopentanoate:NADP+ 5-oxidoreductase, encoded by HLX50_21900.
- 4-Aminobutanal-c0 + NADP-c0 + H2O-c0 → 2 H+-c0 + GABA-c0 + NADPH-c0 in the c 8. 4-Aminobutyraldehyde:NAD+ oxidoreductase, encoded by HLX50_01105.
- H+-c0 + PPi-c0 + AMP-c0 + Iso-C16-c0 → ATP-c0 + CoA-c0 + Fatty acid (Iso-C16-c0 in the c 8. fatty-acid--CoA ligase (Iso-C16:1), encoded by HLX50_21315.
- ATP-c0 + Butyrate-c0 + CoA-c0 → H+-c0 + PPi-c0 + Butyryl-CoA-c0 + AMP-c0 in the c 8. Butanoate:CoA ligase (AMP-forming), encoded by HLX50_02140 or HLX50_04245 or HLX50_08315.
- H+-c0 + PPi-c0 + AMP-c0 + Anteiso-C17-c0 → ATP-c0 + CoA-c0 + Fatty acid (Anteiso-C17-c0 in the c 8. fatty-acid--CoA ligase (anteiso-C17:1), encoded by HLX50_02045.
- Palmitate-c0 + ATP-c0 + CoA-c0 → H+-c0 + PPi-c0 + Palmitoyl-CoA-c0 + AMP-c0 in the c 8. Palmitate:CoA ligase (AMP-forming), encoded by HLX50_05355 or HLX50_09775 or HLX50_10420 or HLX50_18945 or HLX50_19225.
- H+-c0 + PPi-c0 + AMP-c0 + Iso-C17-c0 → ATP-c0 + CoA-c0 + Fatty acid (Iso-C17-c0 in the c 8. fatty-acid--CoA ligase (Iso-C17:1), encoded by HLX50_09390.
- ATP-c0 + CoA-c0 + fa1-c0 → PPi-c0 + AMP-c0 + fa1coa-c0 in the c 8. FACOAL140(ISO), encoded by HLX50_01035 or HLX50_03260 or HLX50_03455 or HLX50_14990 or HLX50_20295 or HLX50_22670 or HLX50_20085 or HLX50_22525.
- ATP-c0 + CoA-c0 + fa4-c0 → PPi-c0 + AMP-c0 + fa4coa-c0 in the c 8. FACOAL150(anteiso), encoded by HLX50_01035 or HLX50_03260 or HLX50_03455 or HLX50_14990 or HLX50_20295 or HLX50_22670 or HLX50_10105.
- ATP-c0 + CoA-c0 + fa3-c0 → PPi-c0 + AMP-c0 + fa3coa-c0 in the c 8. FACOAL150(ISO), encoded by HLX50_01035 or HLX50_03260 or HLX50_03455 or HLX50_14990 or HLX50_20295 or HLX50_22670 or HLX50_10105.
- ATP-c0 + CoA-c0 + fa6-c0 → PPi-c0 + AMP-c0 + fa6coa-c0 in the c 8. FACOAL160(ISO), encoded by HLX50_01035 or HLX50_03260 or HLX50_03455 or HLX50_14990 or HLX50_20295 or HLX50_22670 or HLX50_10105.
- ATP-c0 + CoA-c0 + fa12-c0 → PPi-c0 + AMP-c0 + fa12coa-c0 in the c 8. FACOAL170(anteiso), encoded by HLX50_01035 or HLX50_03260 or HLX50_03455 or HLX50_14990 or HLX50_20295 or HLX50_22670 or HLX50_10105.
- ATP-c0 + CoA-c0 + fa11-c0 → PPi-c0 + AMP-c0 + fa11coa-c0 in the c 8. FACOAL170(ISO), encoded by HLX50_01035 or HLX50_03260 or HLX50_03455 or HLX50_14990 or HLX50_20295 or HLX50_22670 or HLX50_10105.
- ATP-c0 + Myristic acid-c0 + CoA-c0 → H+-c0 + PPi-c0 + Myristoyl-CoA-c0 + AMP-c0 in the c 8. acyl-coenzyme A ligase, encoded by HLX50_00875.
- ATP-c0 [c 8] + CoA-c0 [c 8] + H+-e0 [extracellular space] + Decanoate-e0 [extracellular space] → 2 H+-c0 [c 8] + Decanoyl-CoA-c0 [c 8] + PPi-c0 [c 8] + AMP-c0 [c 8]. fatty-acid-CoA ligase (decanoate transport via vectoral Co-A coupling), encoded by HLX50_10900.
- ATP-c0 [c 8] + CoA-c0 [c 8] + H+-e0 [extracellular space] + ddca-e0 [extracellular space] → 2 H+-c0 [c 8] + PPi-c0 [c 8] + Lauroyl-CoA-c0 [c 8] + AMP-c0 [c 8]. fatty-acid-CoA ligase (dodecanoate transport via vectoral Co-A coupling), encoded by HLX50_00170.
- ATP-c0 [c 8] + CoA-c0 [c 8] + H+-e0 [extracellular space] + Myristic acid-e0 [extracellular space] → 2 H+-c0 [c 8] + PPi-c0 [c 8] + Myristoyl-CoA-c0 [c 8] + AMP-c0 [c 8]. fatty-acid-CoA ligase (tetradecanoate transport via vectoral Co-A coupling), encoded by HLX50_12195.
- ATP-c0 [c 8] + CoA-c0 [c 8] + H+-e0 [extracellular space] + tetradecenoate-e0 [extracellular space] → H+-c0 [c 8] + PPi-c0 [c 8] + AMP-c0 [c 8] + Tetradecenoyl-CoA-c0 [c 8]. fatty-acid-CoA ligase (tetradecenoate transport via vectoral Co-A coupling), encoded by HLX50_09545.
- ATP-c0 [c 8] + CoA-c0 [c 8] + H+-e0 [extracellular space] + Palmitate-e0 [extracellular space] → 2 H+-c0 [c 8] + PPi-c0 [c 8] + Palmitoyl-CoA-c0 [c 8] + AMP-c0 [c 8]. fatty-acid-CoA ligase (hexadecanoate transport via vectoral Co-A coupling), encoded by HLX50_12035.
- ATP-c0 [c 8] + CoA-c0 [c 8] + H+-e0 [extracellular space] + hexadecenoate-e0 [extracellular space] → H+-c0 [c 8] + PPi-c0 [c 8] + Hexadecenoyl-CoA-c0 [c 8] + AMP-c0 [c 8]. fatty-acid-CoA ligase (hexadecenoate transport via vectoral Co-A coupling), encoded by HLX50_07235.
- ATP-c0 [c 8] + CoA-c0 [c 8] + H+-e0 [extracellular space] + ocdca-e0 [extracellular space] → 2 H+-c0 [c 8] + PPi-c0 [c 8] + strcoa-c0 [c 8] + AMP-c0 [c 8]. fatty-acid-CoA ligase (octadecanoate transport via vectoral Co-A coupling), encoded by HLX50_12750 or HLX50_12775.
- ATP-c0 [c 8] + CoA-c0 [c 8] + H+-e0 [extracellular space] + octadecenoate-e0 [extracellular space] → H+-c0 [c 8] + PPi-c0 [c 8] + 2 Oleoyl-CoA-c0 [c 8] + AMP-c0 [c 8]. fatty-acid-CoA ligase (octadecenoate transport via vectoral Co-A coupling), encoded by HLX50_12750 or HLX50_12775.
- ATP-c0 [c 8] + CoA-c0 [c 8] + H+-e0 [extracellular space] + Hexanoate-e0 [extracellular space] → 2 H+-c0 [c 8] + PPi-c0 [c 8] + Hexanoyl-CoA-c0 [c 8] + AMP-c0 [c 8]. fatty-acid-CoA ligase (hexanoate transport via vectoral Co-A coupling), encoded by HLX50_19340.
- ATP-c0 [c 8] + CoA-c0 [c 8] + H+-e0 [extracellular space] + octanoate-e0 [extracellular space] → 2 H+-c0 [c 8] + Octanoyl-CoA-c0 [c 8] + PPi-c0 [c 8] + AMP-c0 [c 8]. fatty-acid-CoA ligase (octanoate transport via vectoral Co-A coupling), encoded by HLX50_06835.
- ATP-c0 + CoA-c0 + octanoate-c0 → H+-c0 + Octanoyl-CoA-c0 + PPi-c0 + AMP-c0 in the c 8. octanoyl-CoA ligase, encoded by HLX50_05355 or HLX50_09775 or HLX50_10420 or HLX50_18945 or HLX50_19225.
- ATP-c0 + octadecynoate-c0 + CoA-c0 → PPi-c0 + AMP-c0 + Octadecynoyl-CoA-c0 in the c 8. fatty-acid--CoA ligase (octadecynoate), encoded by HLX50_05355 or HLX50_09775 or HLX50_10420 or HLX50_18945 or HLX50_19225.
- ocdca-c0 + ATP-c0 + CoA-c0 → H+-c0 + PPi-c0 + strcoa-c0 + AMP-c0 in the c 8. acyl-coenzyme A ligase, encoded by HLX50_05355 or HLX50_09775 or HLX50_10420 or HLX50_18945 or HLX50_19225.
- ATP-c0 + ddca-c0 + CoA-c0 → H+-c0 + PPi-c0 + Lauroyl-CoA-c0 + AMP-c0 in the c 8. acyl-coenzyme A ligase, encoded by HLX50_05355 or HLX50_09775 or HLX50_10420 or HLX50_18945 or HLX50_19225.
- Decanoate-c0 + ATP-c0 + CoA-c0 → H+-c0 + Decanoyl-CoA-c0 + PPi-c0 + AMP-c0 in the c 8. RXN-13614.c, encoded by HLX50_05355 or HLX50_09775 or HLX50_10420 or HLX50_18945 or HLX50_19225.
- ATP-c0 + CoA-c0 + Fatty acid (Iso-C16-c0 → H+-c0 + PPi-c0 + AMP-c0 + Iso-C16-c0 in the c 8. fatty-acid--CoA ligase (Iso-C16:1), encoded by HLX50_07270.
- ATP-c0 + CoA-c0 + Fatty acid (Anteiso-C17-c0 → H+-c0 + PPi-c0 + AMP-c0 + Anteiso-C17-c0 in the c 8. fatty-acid--CoA ligase (anteiso-C17:1), encoded by HLX50_07270.
- ATP-c0 + CoA-c0 + Fatty acid (Iso-C17-c0 → H+-c0 + PPi-c0 + AMP-c0 + Iso-C17-c0 in the c 8. fatty-acid--CoA ligase (Iso-C17:1), encoded by HLX50_07270.
- ATP-c0 + CoA-c0 + fa1-c0 → PPi-c0 + AMP-c0 + Iso-C14-c0 in the c 8. fatty-acid--CoA ligase (Iso-C14:0), encoded by HLX50_10455.
- ATP-c0 + CoA-c0 + fa4-c0 → PPi-c0 + AMP-c0 + Anteiso-C15-c0 in the c 8. fatty-acid--CoA ligase (anteiso-C15:0), encoded by HLX50_22555.
- ATP-c0 + CoA-c0 + fa3-c0 → PPi-c0 + AMP-c0 + Iso-C15-c0 in the c 8. fatty-acid--CoA ligase (Iso-C15:0), encoded by HLX50_21030.
- ATP-c0 + CoA-c0 + fa6-c0 → PPi-c0 + AMP-c0 + Iso-C16-c0 in the c 8. fatty-acid--CoA ligase (Iso-C16:0), encoded by HLX50_08245.
- ATP-c0 + CoA-c0 + fa11-c0 → PPi-c0 + AMP-c0 + Iso-C17-c0 in the c 8. fatty-acid--CoA ligase (Iso-C17:0), encoded by HLX50_04185 or HLX50_19545.
- Oleate-c0 + ATP-c0 + CoA-c0 → H+-c0 + PPi-c0 + 2 Oleoyl-CoA-c0 + AMP-c0 in the c 8. RXN-9644.c, encoded by HLX50_09390.
- D-Glyceraldehyde-c0 + NAD-c0 + H2O-c0 → 2 H+-c0 + NADH-c0 + Glycerate-c0 in the c 8. D-Glyceraldehyde:NAD+ oxidoreductase, encoded by HLX50_20975 or HLX50_09600 or HLX50_20965 or HLX50_20970.
- 4-Aminobutanal-c0 + NAD-c0 + H2O-c0 → 2 H+-c0 + NADH-c0 + GABA-c0 in the c 8. 4-aminobutanal:NAD+ 1-oxidoreductase, encoded by HLX50_20170.
- Glucurone-c0 + NAD-c0 + 2 H2O-c0 → 3 H+-c0 + NADH-c0 + D-Glucarate-c0 in the c 8. D-Glucuronolactone:NAD+ oxidoreductase, encoded by HLX50_12595 or HLX50_12600.
- NAD-c0 + 4-Trimethylammoniobutanal-c0 + H2O-c0 → 2 H+-c0 + NADH-c0 + gamma-butyrobetaine-c0 in the c 8. 4-Trimethylammoniobutanal:NAD+ 1-oxidoreductase, encoded by HLX50_04865.

Genes: HLX50_12020, HLX50_06030, HLX50_12375, HLX50_07795, HLX50_02140, HLX50_04245, HLX50_08315, HLX50_05355, HLX50_09775, HLX50_10420, HLX50_18945, HLX50_19225, HLX50_20975, HLX50_09600, HLX50_20965, HLX50_20970, HLX50_01105, HLX50_20170, HLX50_19075, HLX50_17435, HLX50_12595, HLX50_12600, HLX50_04865, HLX50_08055, HLX50_07960, HLX50_08065, HLX50_21060, HLX50_22345, HLX50_10285, HLX50_01035, HLX50_03260, HLX50_03455, HLX50_14990, HLX50_20295, HLX50_22670, HLX50_20085, HLX50_22525, HLX50_10105, HLX50_00875, HLX50_10900, HLX50_00170, HLX50_12195, HLX50_09545, HLX50_12035, HLX50_07235, HLX50_12750, HLX50_12775, HLX50_19340, HLX50_06835, HLX50_07270, HLX50_10455, HLX50_22555, HLX50_21030, HLX50_08245, HLX50_04185, HLX50_19545, HLX50_09390, HLX50_08370, HLX50_10840, HLX50_10855, HLX50_10860, HLX50_10865, HLX50_21900, HLX50_15205, HLX50_21835, HLX50_18905, HLX50_20660, HLX50_04175, HLX50_04180, HLX50_08110, HLX50_01270, HLX50_07725, HLX50_09165, HLX50_22300, HLX50_21315, HLX50_02890, HLX50_04960, HLX50_02045